One subsystem of AGORA2 Staphylococcus aureus M1255, a genome-scale metabolic model of Staphylococcus aureus M1255, version 2.01: 6 reactions and 4 genes.

- L-3-Cyanoalanine + L-glutamate + H+ ⇌ gamma-Glutamyl-beta-cyanoalanine + H2O in the cytosol. (5-Glutamyl)-peptide:amino-acid 5-glutamyltransferase (EC 2.3.2.2), encoded by U7G_RS03960. MetaNetX MNXR74185.
- L-3-Cyanoalanine + L-glutamate + 2 H+ → gamma-Glutamyl-3-aminopropiononitrile + CO2 + H2O in the cytosol. (5-Glutamyl)-peptide:amino-acid 5-glutamyltransferase (EC 2.3.2.2), encoded by U7G_RS03960. MetaNetX MNXR79647.
- L-cysteinylglycine + H2O → L-cysteine + Glycine in the cytosol. Alanyl Aminopeptidase (Cys-Gly) (EC 3.4.11.1, 3.4.11.2, 3.4.11.23, 3.4.13.-, 3.4.13.18), encoded by U7G_RS13420 or U7G_RS07560 or U7G_RS11345. Rhea 28786; KEGG R00899; MetaNetX MNXR95828.
- ATP + L-cysteine + L-glutamate → ADP + gamma-L-Glutamyl-L-cysteine + H+ + phosphate in the cytosol. Gamma-Glutamylcysteine Synthetase (EC 6.3.2.2), no gene assigned. Rhea 13288; KEGG R00894; MetaNetX MNXR100074.
- ATP + gamma-L-Glutamyl-L-cysteine + Glycine → ADP + Reduced glutathione + H+ + phosphate in the cytosol. Glutathione Synthetase (EC 6.3.2.3), no gene assigned. Rhea 13560; KEGG R00497; MetaNetX MNXR100450.
- L-cysteinylglycine + L-glutamate → Reduced glutathione + H2O in the cytosol. Gamma-glutamyltransferase (EC 2.3.2.2), encoded by U7G_RS03960. MetaNetX MNXR31648.

Genes: U7G_RS03960, U7G_RS13420, U7G_RS07560, U7G_RS11345

Subsystem: Glutathione metabolism